Cardiolipin Biosynthesis CL(i-13:0/a-13:0/i-16:0/i-24:0) (SMP0055460, PW056377)

Organism: Homo sapiens
Category: Disease

Reactions and transport:
1. NADH + Dihydroxyacetone phosphate + Hydrogen Ion => NAD + Glycerol 3-phosphate; enzyme: Glycerol-3-phosphate dehydrogenase [NAD(+)], cytoplasmic (GPD1)
2. Isotridecanoyl-CoA + Glycerol 3-phosphate => Coenzyme A + LPA(i-13:0/0:0); enzyme: Glycerol-3-phosphate acyltransferase 1, mitochondrial (GPAM)
3. Anteisotridecanoyl-CoA + LPA(i-13:0/0:0) => Coenzyme A + PA(i-13:0/a-13:0); enzyme: 1-acyl-sn-glycerol-3-phosphate acyltransferase epsilon (AGPAT5)
4. Cytidine triphosphate + PA(i-13:0/a-13:0) => CDP-DG(i-13:0/a-13:0) + Pyrophosphate; enzyme: Phosphatidate cytidylyltransferase 2 (CDS2); EC 2.7.7.41
5. CDP-DG(i-13:0/a-13:0) + Glycerol 3-phosphate => Cytidine monophosphate + PGP(i-13:0/a-13:0); enzyme: CDP-diacylglycerol--glycerol-3-phosphate 3-phosphatidyltransferase, mitochondrial (PGS1); EC 2.7.8.5
6. PGP(i-13:0/a-13:0) + Water => PG(i-13:0/a-13:0) + Phosphate; enzyme: Phosphatidylglycerophosphatase and protein-tyrosine phosphatase 1 (PTPMT1)
7. CDP-DG(i-16:0/i-24:0) + PG(i-13:0/a-13:0) => Cytidine monophosphate + CL(i-13:0/a-13:0/i-16:0/i-24:0); enzyme: Cardiolipin synthase (CRLS1)

Linked pathways:
Glycolysis via Dihydroxyacetone phosphate

Proteins:
Phosphatidate cytidylyltransferase 2 (CDS2, O95674); Cardiolipin synthase (CRLS1, Q9UJA2); CDP-diacylglycerol--glycerol-3-phosphate 3-phosphatidyltransferase, mitochondrial (PGS1, Q32NB8); Glycerol-3-phosphate acyltransferase 1, mitochondrial (GPAM, Q9HCL2); Glycerol-3-phosphate dehydrogenase [NAD(+)], cytoplasmic (GPD1, P21695); Phosphatidylglycerophosphatase and protein-tyrosine phosphatase 1 (PTPMT1, Q8WUK0); 1-acyl-sn-glycerol-3-phosphate acyltransferase epsilon (AGPAT5, Q9NUQ2)

Metabolites:
Anteisotridecanoyl-CoA; CDP-DG(i-13:0/a-13:0); CDP-DG(i-16:0/i-24:0); CL(i-13:0/a-13:0/i-16:0/i-24:0); Coenzyme A; Cytidine monophosphate; Cytidine triphosphate; Dihydroxyacetone phosphate; Glycerol 3-phosphate; Hydrogen Ion; Isotridecanoyl-CoA; LPA(i-13:0/0:0); NAD; NADH; PA(i-13:0/a-13:0); PG(i-13:0/a-13:0); PGP(i-13:0/a-13:0); Phosphate; Pyrophosphate; Water

Summary:
Cardiolipin (CL) is an important component of the inner mitochondrial membrane where it constitutes about 20% of the total lipid composition. It is essential for the optimal function of numerous enzymes that are involved in mitochondrial energy metabolism. (Wikipedia) Cardiolipin biosynthesis occurs mainly in the mitochondria, but there also exists an alternative synthesis route for CDP-diacylglycerol that takes place in the endoplasmic reticulum. This second route may supplement this pathway. All membrane-localized enzymes are coloured dark green in the image. First, dihydroxyacetone phosphate (or glycerone phosphate) from glycolysis is used by the cytosolic enzyme glycerol-3-phosphate dehydrogenase [NAD(+)] to synthesize sn-glycerol 3-phosphate. Second, the mitochondrial outer membrane enzyme glycerol-3-phosphate acyltransferase esterifies an acyl-group to the sn-1 position of sn-glycerol 3-phosphate to form 1-acyl-sn-glycerol 3-phosphate (lysophosphatidic acid or LPA). Third, the enzyme 1-acyl-sn-glycerol-3-phosphate acyltransferase converts LPA into phosphatidic acid (PA or 1,2-diacyl-sn-glycerol 3-phosphate) by esterifying an acyl-group to the sn-2 position of the glycerol backbone. PA is then transferred to the inner mitochondrial membrane to continue cardiolipin synthesis. Fourth, magnesium-dependent phosphatidate cytidylyltransferase catalyzes the conversion of PA into CDP-diacylglycerol. Fifth, CDP-diacylglycerol--glycerol-3-phosphate 3-phosphatidyltransferase synthesizes phosphatidylglycerophosphate (PGP). Sixth, phosphatidylglycerophosphatase and protein-tyrosine phosphatase dephosphorylates PGP to form phosphatidylglycerol (PG). Last, cardiolipin synthase catalyzes the synthesis of cardiolipin by transferring a phosphatidyl group from a second CDP-diacylglycerol to PG. It requires a divalent metal cation cofactor. Newly synthesized cardiolipins undergo remodeling, a process carried out by the enzyme tafazzin. A mutated tafazzin gene disrupts this post-synthetic remodeling and causes Barth syndrome (BTHS), an X-linked human disease (PMID: 16973164). BTHS patients seem to lack acyl specificity and consequently, many potential cardiolipin species can exist (PMID: 16226238).

References:
PMID 16678169, PMID 21173190, PMID 22409430, PMID 18238778, PMID 16460752, PMID 24549054, PMID 7772607, PMID 14702039, PMID 17974005